Pathway: Phenylalanine, tyrosine and tryptophan biosynthesis - Methanobacterium sp. MZ-A1
KEGG pathway metn00400
Organism: Methanobacterium sp. MZ-A1 (Prokaryotes > Archaea > Methanobacteriota > Methanobacterium)
Projected from a reference pathway through KEGG orthologs, so not all of it need apply to this organism.
Class: Metabolism > Amino acid metabolism

[Tryptophan biosynthesis, chorismate => tryptophan (module M00023, complete in this genome)]
Step 1: Chorismate => Anthranilate. Chorismate + Ammonia <=> Anthranilate + Pyruvate + H2O (R00985, EC 4.1.3.27). Catalysed by anthranilate synthase component I: BK008_07075; anthranilate synthase component II: BK008_07070. Alternatively: Chorismate + L-Glutamine <=> Anthranilate + Pyruvate + L-Glutamate (R00986, EC 4.1.3.27). Catalysed by anthranilate synthase component I: BK008_07075; anthranilate synthase component II: BK008_07070.
Step 2: Anthranilate <=> N-(5-Phospho-D-ribosyl)anthranilate. N-(5-Phospho-D-ribosyl)anthranilate + Diphosphate <=> Anthranilate + 5-Phospho-alpha-D-ribose 1-diphosphate (R01073, EC 2.4.2.18). Catalysed by anthranilate phosphoribosyltransferase: BK008_07045.
Step 3: N-(5-Phospho-D-ribosyl)anthranilate <=> 1-(2-Carboxyphenylamino)-1-deoxy-D-ribulose 5-phosphate (R03509, EC 5.3.1.24). Catalysed by phosphoribosylanthranilate isomerase: BK008_07060.
Step 4: 1-(2-Carboxyphenylamino)-1-deoxy-D-ribulose 5-phosphate <=> Indoleglycerol phosphate. 1-(2-Carboxyphenylamino)-1-deoxy-D-ribulose 5-phosphate <=> Indoleglycerol phosphate + CO2 + H2O (R03508, EC 4.1.1.48). Catalysed by indole-3-glycerol phosphate synthase: BK008_07065.
Step 5: Indoleglycerol phosphate <=> L-Tryptophan. L-Serine + Indoleglycerol phosphate <=> L-Tryptophan + D-Glyceraldehyde 3-phosphate + H2O (R02722, EC 4.2.1.20). Catalysed by tryptophan synthase alpha chain: BK008_07050; tryptophan synthase beta chain: BK008_07055; tryptophan synthase beta chain: BK008_05435.

[Shikimate pathway, phosphoenolpyruvate + erythrose-4P => chorismate (module M00022, partly present)]
Step 1: Phosphoenolpyruvate + D-Erythrose 4-phosphate => 2-Dehydro-3-deoxy-D-arabino-heptonate 7-phosphate. Reaction R01826. No gene is listed for this step.
Step 2: 2-Dehydro-3-deoxy-D-arabino-heptonate 7-phosphate => 3-Dehydroquinate. Reaction R03083. No gene is listed for this step.
Step 3: 3-Dehydroquinate <=> 3-Dehydroshikimate. 3-Dehydroquinate <=> 3-Dehydroshikimate + H2O (R03084, EC 4.2.1.10). Catalysed by 3-dehydroquinate dehydratase I: BK008_01295.
Step 4: 3-Dehydroshikimate <=> Shikimate. Shikimate + NADP+ <=> 3-Dehydroshikimate + NADPH + H+ (R02413, EC 1.1.1.25). Catalysed by shikimate dehydrogenase: BK008_01335.
Step 5: Shikimate => Shikimate 3-phosphate. ATP + Shikimate <=> ADP + Shikimate 3-phosphate (R02412, EC 2.7.1.71). Catalysed by shikimate kinase: BK008_09035.
Step 6: Shikimate 3-phosphate <=> 5-O-(1-Carboxyvinyl)-3-phosphoshikimate. Phosphoenolpyruvate + Shikimate 3-phosphate <=> Orthophosphate + 5-O-(1-Carboxyvinyl)-3-phosphoshikimate (R03460, EC 2.5.1.19). Catalysed by 3-phosphoshikimate 1-carboxyvinyltransferase: BK008_12075.
Step 7: 5-O-(1-Carboxyvinyl)-3-phosphoshikimate => Chorismate. 5-O-(1-Carboxyvinyl)-3-phosphoshikimate <=> Chorismate + Orthophosphate (R01714, EC 4.2.3.5). Catalysed by chorismate synthase: BK008_09910.

[Phenylalanine biosynthesis, chorismate => phenylpyruvate => phenylalanine (module M00024, partly present)]
Step 1: Chorismate <=> Prephenate (R01715, EC 5.4.99.5). Catalysed by chorismate mutase: BK008_09030.
Step 2: Prephenate => Phenylpyruvate. Prephenate <=> Phenylpyruvate + H2O + CO2 (R01373, EC 4.2.1.51). Catalysed by prephenate dehydratase: BK008_03635.
Step 3: Phenylpyruvate <=> L-Phenylalanine. L-Phenylalanine + 2-Oxoglutarate <=> Phenylpyruvate + L-Glutamate (R00694, EC 2.6.1.1, 2.6.1.9). Catalysed by aspartate aminotransferase: BK008_00745; histidinol-phosphate aminotransferase: BK008_07825.

[Tyrosine biosynthesis, chorismate => HPP => tyrosine (module M00025, partly present)]
Step 1: Chorismate <=> Prephenate. Reaction R01715 (BK008_09030), as in step 1 of module M00024.
Step 2: Prephenate <=> 3-(4-Hydroxyphenyl)pyruvate. Prephenate + NAD+ <=> 3-(4-Hydroxyphenyl)pyruvate + CO2 + NADH + H+ (R01728, EC 1.3.1.12). Catalysed by prephenate dehydrogenase: BK008_07145.
Step 3: 3-(4-Hydroxyphenyl)pyruvate <=> L-Tyrosine. L-Tyrosine + 2-Oxoglutarate <=> 3-(4-Hydroxyphenyl)pyruvate + L-Glutamate (R00734, EC 2.6.1.1, 2.6.1.9). Catalysed by aspartate aminotransferase: BK008_00745; histidinol-phosphate aminotransferase: BK008_07825.

[Further reactions]
- L-Arogenate => L-Phenylalanine. L-Arogenate <=> L-Phenylalanine + H2O + CO2 (R00691, EC 4.2.1.51). Catalysed by prephenate dehydratase: BK008_03635.
- Indoleglycerol phosphate <=> Indole. Indoleglycerol phosphate <=> Indole + D-Glyceraldehyde 3-phosphate (R02340, EC 4.2.1.20). Catalysed by tryptophan synthase alpha chain: BK008_07050; tryptophan synthase beta chain: BK008_07055; tryptophan synthase beta chain: BK008_05435.
- Indole => L-Tryptophan. L-Serine + Indole <=> L-Tryptophan + H2O (R00674, EC 4.2.1.20). Catalysed by tryptophan synthase alpha chain: BK008_07050; tryptophan synthase beta chain: BK008_07055; tryptophan synthase beta chain: BK008_05435.
- 6-Deoxy-5-ketofructose 1-phosphate + L-Aspartate 4-semialdehyde => 2-Amino-3,7-dideoxy-D-threo-hept-6-ulosonic acid. L-Aspartate 4-semialdehyde + 6-Deoxy-5-ketofructose 1-phosphate <=> 2-Amino-3,7-dideoxy-D-threo-hept-6-ulosonic acid + Hydroxypyruvaldehyde phosphate (R08568, EC 2.2.1.10). Catalysed by fructose-bisphosphate aldolase / 2-amino-3,7-dideoxy-D-threo-hept-6-ulosonate synthase: BK008_10575.
- 2-Amino-3,7-dideoxy-D-threo-hept-6-ulosonic acid => 3-Dehydroquinate. 2-Amino-3,7-dideoxy-D-threo-hept-6-ulosonic acid + H2O + NAD+ <=> 3-Dehydroquinate + Ammonia + NADH + H+ (R08569, EC 1.4.1.24). Catalysed by 3-dehydroquinate synthase II: BK008_10570.

[Modules complete in this genome]
- Tryptophan biosynthesis, chorismate => tryptophan (M00023)
